One subsystem of 1496.2355.PATRIC.KEGGprot.bhi (csbl/cdifficile_diet_interactions), a genome-scale metabolic model of an organism or community that the file does not name: 5 reactions and 6 genes.
The model file names no subsystems; reactions are grouped by the subsystem or pathway that their identifiers have in BiGG, VMH, KEGG or MetaCyc, so a group may be only a fragment of its pathway.
Gene identifiers with a prefix, such as pam:PANA_1376, appear to be sequence matches in KEGG and can belong to other species.

1. alkanesulfonate, reduced-FMN:oxygen oxidoreductase, EC 1.14.14.5
   Alkanesulfonate + O2 + FMNH2 <=> H2O + FMN + Sulfite + RCHO  (cytosol)
   Genes: pam:PANA_1376

2. Phosphoadenylyl-Sulfate Reductase (Thioredoxin), EC 1.8.4.8
   3-phosphoadenylylsulfate + trdrd <=> Adenosine 3-5-bisphosphate + H+ + Sulfite + trdox  (cytosol)
   Genes: mif:Metin_0436

3. thiosulfate:cyanide sulfurtranserase, EC 2.8.1.1
   HCN + H2S2O3 <=> Thiocyanate + H+ + Sulfite  (cytosol)
   Genes: cdf:CD630_15350

4. 3'-Phospho-5'-Adenylyl Sulfate 3'-Phosphohydrolase, EC 3.1.3.7
   H2O + 3-phosphoadenylylsulfate => Phosphate + APS  (cytosol)
   Genes: cdc:CD196_1175 or oho:Oweho_1258

5. dimethyl sulfide:menaquinone oxidoreductase, EC 1.8.5.3
   Methyl sulfide + H2O + mql7 <=> DMSO + Menaquinol  (cytosol)
   Genes: vfi:VF_A0081

Subsystem: Sulfur metabolism